One subsystem of AGORA2 Coprococcus nov ERR1203948, a genome-scale metabolic model of Coprococcus nov ERR1203948, version 2.01: 89 reactions and 7 genes.

1. 3-hydroxyacyl-CoA ((R)-3-hydroxybutanoyl-CoA), EC 4.2.1.55
   (R)-3-hydroxybutanoyl-CoA(4-) <=> crotonoyl-CoA(4-) + H2O  (cytosol)
   Genes: ERR1203948.contigs.RAST.CDS.2564

2. Fatty-Acid- Coenzyme A Ligase (Tetradecanoate), EC 6.2.1.3
   ATP + CoA + tetradecanoate (n-C14:0) => AMP + Diphosphate + Tetradecanoyl-CoA (n-C14:0CoA)  (cytosol)

3. 3-hydroxyacyl-CoA dehydrogenase (acetoacetyl-CoA), EC 1.1.1.35
   Acetoacetyl-CoA + H+ + NADH <=> (S)-3-hydroxybutanoyl-CoA(4-) + NAD+  (cytosol)
   Genes: unknown gene and ERR1203948.contigs.RAST.CDS.2563

4. 3-hydroxyacyl-CoA dehydrogenase (3-oxohexanoyl-CoA), EC 1.1.1.35
   3-Oxohexanoyl-CoA + H+ + NADH <=> (S)-3-Hydroxyhexanoyl-CoA + NAD+  (cytosol)
   Genes: ERR1203948.contigs.RAST.CDS.2563 and unknown gene

5. 3-hydroxyacyl-CoA dehydrogenase (3-oxooctanoyl-CoA), EC 1.1.1.35
   3-Oxooctanoyl-CoA + H+ + NADH <=> (S)-3-Hydroxyoctanoyl-CoA + NAD+  (cytosol)
   Genes: unknown gene and ERR1203948.contigs.RAST.CDS.2563

6. 3-hydroxyacyl-CoA dehydrogenase (3-oxodecanoyl-CoA), EC 1.1.1.35
   3-Oxodecanoyl-CoA + H+ + NADH <=> (S)-3-Hydroxydecanoyl-CoA + NAD+  (cytosol)
   Genes: ERR1203948.contigs.RAST.CDS.2563 and unknown gene

7. 3-hydroxyacyl-CoA dehydrogenase (3-oxododecanoyl-CoA), EC 1.1.1.35
   3-Oxododecanoyl-CoA + H+ + NADH <=> (S)-3-Hydroxydodecanoyl-CoA + NAD+  (cytosol)
   Genes: unknown gene and ERR1203948.contigs.RAST.CDS.2563

8. 3-hydroxyacyl-CoA dehydrogenase (3-oxotetradecanoyl-CoA), EC 1.1.1.35
   3-Oxotetradecanoyl-CoA + H+ + NADH <=> (S)-3-Hydroxytetradecanoyl-CoA + NAD+  (cytosol)
   Genes: unknown gene and ERR1203948.contigs.RAST.CDS.2563

9. 3-hydroxyacyl-CoA dehydrogenase (3-oxohexadecanoyl-CoA), EC 1.1.1.35
   3-oxopalmitoyl-CoA(4-) + H+ + NADH <=> (S)-3-Hydroxyhexadecanoyl-CoA + NAD+  (cytosol)
   Genes: ERR1203948.contigs.RAST.CDS.2563 and unknown gene

10. 3-hydroxyacyl-CoA dehydrogenase (2-Methylacetoacetyl-CoA), EC 1.1.1.35
   (2S,3S)-3-hydroxy-2-methylbutanoyl-CoA(4-) + NAD+ <=> 2-methylacetoacetyl-CoA(4-) + H+ + NADH  (cytosol)
   Genes: unknown gene and ERR1203948.contigs.RAST.CDS.2563

11. 3-hydroxyadipyl-CoA dehydrogenase (NADH), EC 1.1.1.35
   (3S)-3-Hydroxyadipyl-CoA + NAD+ => H+ + NADH + 3-Oxoadipyl-CoA  (cytosol)
   Genes: ERR1203948.contigs.RAST.CDS.2563 and unknown gene

12. 10-methyl-3-hydroxy-dodecanoyl-ACP hydro-lyase, EC 4.2.1.59
   10-methyl-3-hydroxy-dodecanoyl-ACP => 10-methyl-trans-dodec-2-enoyl-ACP + H2O  (cytosol)

13. 10-methyl-trans-dodec-2-enoyl-ACPNAD+ oxidoreductase (A-specific), EC 1.3.1.9
   10-methyl-trans-dodec-2-enoyl-ACP + H+ + NADH => 10-methyl-dodecanoyl-ACP + NAD+  (cytosol)

14. 10-methyl-dodecanoyl-ACPmalonyl-[acyl-carrier-protein] C-acyltransferase (decarboxylating), EC 2.3.1.41
   10-methyl-dodecanoyl-ACP + H+ + Malonyl-[acyl-carrier protein] => 12-methyl-3-oxo-tetra-decanoyl-ACP + acyl carrier protein + CO2  (cytosol)
   Genes: ERR1203948.contigs.RAST.CDS.395 and ERR1203948.contigs.RAST.CDS.401

15. 12-methyl-3-oxo-tetra-decanoyl-ACPNADP+ oxidoreductase, EC 1.1.1.100
   12-methyl-3-oxo-tetra-decanoyl-ACP + H+ + NADPH <=> 12-methyl-3-hydroxy-tetra-decanoyl-ACP + NADP+  (cytosol)
   Genes: ERR1203948.contigs.RAST.CDS.2155 or ERR1203948.contigs.RAST.CDS.397 or ERR1203948.contigs.RAST.CDS.2476

16. 12-methyl-3-hydroxy-tetra-decanoyl-ACP hydro-lyase, EC 4.2.1.59
   12-methyl-3-hydroxy-tetra-decanoyl-ACP => 12-methyl-trans-tetra-dec-2-enoyl-ACP + H2O  (cytosol)

17. 12-methyl-trans-tetra-dec-2-enoyl-ACPNAD+ oxidoreductase (A-specific), EC 1.3.1.9
   12-methyl-trans-tetra-dec-2-enoyl-ACP + H+ + NADH => 12-methyl-tetra-decanoyl-ACP + NAD+  (cytosol)

18. 12-methyl-tetra-decanoyl-ACPmalonyl-[acyl-carrier-protein] C-acyltransferase (decarboxylating), EC 2.3.1.41
   12-methyl-tetra-decanoyl-ACP + H+ + Malonyl-[acyl-carrier protein] => 14-methyl-3-oxo-hexa-decanoyl-ACP + acyl carrier protein + CO2  (cytosol)
   Genes: ERR1203948.contigs.RAST.CDS.401 and ERR1203948.contigs.RAST.CDS.395

19. 14-methyl-3-oxo-hexa-decanoyl-ACPNADP+ oxidoreductase, EC 1.1.1.100
   14-methyl-3-oxo-hexa-decanoyl-ACP + H+ + NADPH <=> 14-methyl-3-hydroxy-hexa-decanoyl-ACP + NADP+  (cytosol)
   Genes: ERR1203948.contigs.RAST.CDS.2155 or ERR1203948.contigs.RAST.CDS.2476 or ERR1203948.contigs.RAST.CDS.397

20. 14-methyl-3-hydroxy-hexa-decanoyl-ACP hydro-lyase, EC 4.2.1.59
   14-methyl-3-hydroxy-hexa-decanoyl-ACP => 14-methyl-trans-hexa-dec-2-enoyl-ACP + H2O  (cytosol)

21. 14-methyl-trans-hexa-dec-2-enoyl-ACPNAD+ oxidoreductase (A-specific), EC 1.3.1.9
   14-methyl-trans-hexa-dec-2-enoyl-ACP + H+ + NADH => 14-methyl-hexa-decanoyl-ACP + NAD+  (cytosol)

22. Fatty acid biosynthesis (n-C18:0), reversed
   7 acyl carrier protein + 7 CO2 + 8 H2O + 16 NADP+ + Octadecanoyl-ACP (n-C18:0ACP) => Acetoacetyl-ACP + 23 H+ + 7 Malonyl-[acyl-carrier protein] + 16 NADPH  (cytosol)

23. 3-oxoacyl-[acyl-carrier-protein] reductase (n-C4:0), EC 1.1.1.100
   Acetoacetyl-ACP + H+ + NADPH <=> (3R)-3-Hydroxyacyl-[acyl-carrier protein] + NADP+  (cytosol)
   Genes: ERR1203948.contigs.RAST.CDS.397 or ERR1203948.contigs.RAST.CDS.2476 or ERR1203948.contigs.RAST.CDS.2155

24. Fatty acid biosynthesis (n-C18:0)
   Acetoacetyl-ACP + 23 H+ + 7 Malonyl-[acyl-carrier protein] + 16 NADPH => 7 acyl carrier protein + 7 CO2 + 8 H2O + 16 NADP+ + Octadecanoyl-ACP (n-C18:0ACP)  (cytosol)

25. 3-oxoacyl-[acyl-carrier-protein] synthase (n-C10:0), EC 2.3.1.41
   H+ + Malonyl-[acyl-carrier protein] + Octanoyl-ACP (n-C8:0ACP) => 3-Oxodecanoyl-[acyl-carrier protein] + acyl carrier protein + CO2  (cytosol)
   Genes: ERR1203948.contigs.RAST.CDS.401 and ERR1203948.contigs.RAST.CDS.395

26. 3-oxoacyl-[acyl-carrier-protein] reductase (n-C10:0), EC 1.1.1.100
   3-Oxodecanoyl-[acyl-carrier protein] + H+ + NADPH <=> (R)-3-Hydroxydecanoyl-[acyl-carrier protein] + NADP+  (cytosol)
   Genes: ERR1203948.contigs.RAST.CDS.2155 or ERR1203948.contigs.RAST.CDS.397 or ERR1203948.contigs.RAST.CDS.2476

27. 10-methyl-undecanoyl-ACPmalonyl-[acyl-carrier-protein] C-acyltransferase (decarboxylating), EC 2.3.1.41
   10-methyl-undecanoyl-ACP + H+ + Malonyl-[acyl-carrier protein] => 12-methyl-3-oxo-tridecanoyl-ACP + acyl carrier protein + CO2  (cytosol)
   Genes: ERR1203948.contigs.RAST.CDS.395 and ERR1203948.contigs.RAST.CDS.401

28. 12-methyl-3-oxo-tridecanoyl-ACPNADP+ oxidoreductase, EC 1.1.1.100
   12-methyl-3-oxo-tridecanoyl-ACP + H+ + NADPH <=> 12-methyl-3-hydroxy-tridecanoyl-ACP + NADP+  (cytosol)
   Genes: ERR1203948.contigs.RAST.CDS.2155 or ERR1203948.contigs.RAST.CDS.397 or ERR1203948.contigs.RAST.CDS.2476

29. 11-methyl-dodecanoyl-ACPmalonyl-[acyl-carrier-protein] C-acyltransferase (decarboxylating), EC 2.3.1.41
   11-methyl-dodecanoyl-ACP + H+ + Malonyl-[acyl-carrier protein] => 13-methyl-3-oxo-tetra-decanoyl-ACP + acyl carrier protein + CO2  (cytosol)
   Genes: ERR1203948.contigs.RAST.CDS.395 and ERR1203948.contigs.RAST.CDS.401

30. 13-methyl-3-oxo-tetra-decanoyl-ACPNADP+ oxidoreductase, EC 1.1.1.100
   13-methyl-3-oxo-tetra-decanoyl-ACP + H+ + NADPH <=> 13-methyl-3-hydroxy-tetra-decanoyl-ACP + NADP+  (cytosol)
   Genes: ERR1203948.contigs.RAST.CDS.2155 or ERR1203948.contigs.RAST.CDS.397 or ERR1203948.contigs.RAST.CDS.2476

31. 13-methyl-3-hydroxy-tetra-decanoyl-ACP hydro-lyase, EC 4.2.1.59
   13-methyl-3-hydroxy-tetra-decanoyl-ACP => 13-methyl-trans-tetra-dec-2-enoyl-ACP + H2O  (cytosol)

32. 13-methyl-trans-tetra-dec-2-enoyl-ACPNAD+ oxidoreductase (A-specific), EC 1.3.1.9
   13-methyl-trans-tetra-dec-2-enoyl-ACP + H+ + NADH => 13-methyl-tetra-decanoyl-ACP + NAD+  (cytosol)

33. 13-methyl-tetra-decanoyl-ACPmalonyl-[acyl-carrier-protein] C-acyltransferase (decarboxylating), EC 2.3.1.41
   13-methyl-tetra-decanoyl-ACP + H+ + Malonyl-[acyl-carrier protein] => 15-methyl-3-oxo-hexa-decanoyl-ACP + acyl carrier protein + CO2  (cytosol)
   Genes: ERR1203948.contigs.RAST.CDS.401 and ERR1203948.contigs.RAST.CDS.395

34. 15-methyl-3-oxo-hexa-decanoyl-ACPNADP+ oxidoreductase, EC 1.1.1.100
   15-methyl-3-oxo-hexa-decanoyl-ACP + H+ + NADPH <=> 15-methyl-3-hydroxy-hexa-decanoyl-ACP + NADP+  (cytosol)
   Genes: ERR1203948.contigs.RAST.CDS.397 or ERR1203948.contigs.RAST.CDS.2476 or ERR1203948.contigs.RAST.CDS.2155

35. 15-methyl-3-hydroxy-hexa-decanoyl-ACP hydro-lyase, EC 4.2.1.59
   15-methyl-3-hydroxy-hexa-decanoyl-ACP => 15-methyl-trans-hexa-dec-2-enoyl-ACP + H2O  (cytosol)

36. 15-methyl-trans-hexa-dec-2-enoyl-ACPNAD+ oxidoreductase (A-specific), EC 1.3.1.9
   15-methyl-trans-hexa-dec-2-enoyl-ACP + H+ + NADH => 15-methyl-hexa-decanoyl-ACP + NAD+  (cytosol)

37. 3-oxoacyl-[acyl-carrier-protein] synthase (n-C12:0), EC 2.3.1.41
   Decanoyl-ACP (n-C10:0ACP) + H+ + Malonyl-[acyl-carrier protein] => 3-Oxododecanoyl-[acyl-carrier protein] + acyl carrier protein + CO2  (cytosol)
   Genes: ERR1203948.contigs.RAST.CDS.401 and ERR1203948.contigs.RAST.CDS.395

38. 3-oxoacyl-[acyl-carrier-protein] reductase (n-C12:0), EC 1.1.1.100
   3-Oxododecanoyl-[acyl-carrier protein] + H+ + NADPH <=> (R)-3-Hydroxydodecanoyl-[acyl-carrier protein] + NADP+  (cytosol)
   Genes: ERR1203948.contigs.RAST.CDS.397 or ERR1203948.contigs.RAST.CDS.2476 or ERR1203948.contigs.RAST.CDS.2155

39. 12-methyl-tridecanoyl-ACPmalonyl-[acyl-carrier-protein] C-acyltransferase (decarboxylating), EC 2.3.1.41
   12-methyl-tridecanoyl-ACP + H+ + Malonyl-[acyl-carrier protein] => 14-methyl-3-oxo-pentadecanoyl-ACP + acyl carrier protein + CO2  (cytosol)
   Genes: ERR1203948.contigs.RAST.CDS.395 and ERR1203948.contigs.RAST.CDS.401

40. 14-methyl-3-oxo-pentadecanoyl-ACPNADP+ oxidoreductase, EC 1.1.1.100
   14-methyl-3-oxo-pentadecanoyl-ACP + H+ + NADPH <=> 14-methyl-3-hydroxy-pentadecanoyl-ACP + NADP+  (cytosol)
   Genes: ERR1203948.contigs.RAST.CDS.2155 or ERR1203948.contigs.RAST.CDS.397 or ERR1203948.contigs.RAST.CDS.2476

41. 3-oxoacyl-[acyl-carrier-protein] synthase (n-C14:0), EC 2.3.1.41
   Dodecanoyl-ACP (n-C12:0ACP) + H+ + Malonyl-[acyl-carrier protein] => 3-Oxotetradecanoyl-[acyl-carrier protein] + acyl carrier protein + CO2  (cytosol)
   Genes: ERR1203948.contigs.RAST.CDS.401 and ERR1203948.contigs.RAST.CDS.395

42. 3-oxoacyl-[acyl-carrier-protein] reductase (n-C14:0), EC 1.1.1.100
   3-Oxotetradecanoyl-[acyl-carrier protein] + H+ + NADPH <=> (R)-3-Hydroxytetradecanoyl-[acyl-carrier protein] + NADP+  (cytosol)
   Genes: ERR1203948.contigs.RAST.CDS.2155 or ERR1203948.contigs.RAST.CDS.397 or ERR1203948.contigs.RAST.CDS.2476

43. 3-oxoacyl-[acyl-carrier-protein] synthase (n-C16:0), EC 2.3.1.41
   H+ + Malonyl-[acyl-carrier protein] + Myristoyl-ACP (n-C14:0ACP) => 3-Oxohexadecanoyl-[acyl-carrier protein] + acyl carrier protein + CO2  (cytosol)
   Genes: ERR1203948.contigs.RAST.CDS.401 and ERR1203948.contigs.RAST.CDS.395

44. 3-oxoacyl-[acyl-carrier-protein] reductase (n-C16:0), EC 1.1.1.100
   3-Oxohexadecanoyl-[acyl-carrier protein] + H+ + NADPH <=> R-3-hydroxypalmitoyl-[acyl-carrier protein] + NADP+  (cytosol)
   Genes: ERR1203948.contigs.RAST.CDS.2476 or ERR1203948.contigs.RAST.CDS.397 or ERR1203948.contigs.RAST.CDS.2155

45. 3-oxoacyl-[acyl-carrier-protein] synthase (n-C18:0), EC 2.3.1.41
   H+ + Malonyl-[acyl-carrier protein] + Palmitoyl-ACP (n-C16:0ACP) => 3-Oxooctadecanoyl-[acyl-carrier protein] + acyl carrier protein + CO2  (cytosol)
   Genes: ERR1203948.contigs.RAST.CDS.395 and ERR1203948.contigs.RAST.CDS.401

46. 3-oxoacyl-[acyl-carrier-protein] reductase (n-C18:0), EC 1.1.1.100
   3-Oxooctadecanoyl-[acyl-carrier protein] + H+ + NADPH <=> (R)-3-Hydroxyoctadecanoyl-[acyl-carrier protein] + NADP+  (cytosol)
   Genes: ERR1203948.contigs.RAST.CDS.2476 or ERR1203948.contigs.RAST.CDS.397 or ERR1203948.contigs.RAST.CDS.2155

47. 2-methylpropionyl-ACPmalonyl-[acyl-carrier-protein] C-acyltransferase (decarboxylating), EC 2.3.1.41
   2-methylpropionyl-ACP,isobutyryl-ACP + H+ + Malonyl-[acyl-carrier protein] => 4-methyl-3-oxo-pentanoyl-ACP + acyl carrier protein + CO2  (cytosol)
   Genes: ERR1203948.contigs.RAST.CDS.395 and ERR1203948.contigs.RAST.CDS.401

48. 4-methyl-3-oxo-pentanoyl-ACPNADP+ oxidoreductase, EC 1.1.1.100
   4-methyl-3-oxo-pentanoyl-ACP + H+ + NADPH <=> 4-methyl-3-hydroxy-pentanoyl-ACP + NADP+  (cytosol)
   Genes: ERR1203948.contigs.RAST.CDS.2476 or ERR1203948.contigs.RAST.CDS.397 or ERR1203948.contigs.RAST.CDS.2155

49. 3-methylbutanoyl-ACPmalonyl-[acyl-carrier-protein] C-acyltransferase (decarboxylating), EC 2.3.1.41
   3-methylbutanoyl-ACP,isovaleryl-ACP + H+ + Malonyl-[acyl-carrier protein] => 5-methyl-3-oxo-hexanoyl-ACP + acyl carrier protein + CO2  (cytosol)
   Genes: ERR1203948.contigs.RAST.CDS.401 and ERR1203948.contigs.RAST.CDS.395

50. 5-methyl-3-oxo-hexanoyl-ACPNADP+ oxidoreductase, EC 1.1.1.100
   5-methyl-3-oxo-hexanoyl-ACP + H+ + NADPH <=> 5-methyl-3-hydroxy-hexanoyl-ACP + NADP+  (cytosol)
   Genes: ERR1203948.contigs.RAST.CDS.2155 or ERR1203948.contigs.RAST.CDS.397 or ERR1203948.contigs.RAST.CDS.2476

51. 5-methyl-3-hydroxy-hexanoyl-ACP hydro-lyase, EC 4.2.1.59
   5-methyl-3-hydroxy-hexanoyl-ACP => 5-methyl-trans-hex-2-enoyl-ACP + H2O  (cytosol)

52. 5-methyl-trans-hex-2-enoyl-ACPNAD+ oxidoreductase (A-specific), EC 1.3.1.9
   5-methyl-trans-hex-2-enoyl-ACP + H+ + NADH => 5-methyl-hexanoyl-ACP + NAD+  (cytosol)

53. 5-methyl-hexanoyl-ACPmalonyl-[acyl-carrier-protein] C-acyltransferase (decarboxylating), EC 2.3.1.41
   5-methyl-hexanoyl-ACP + H+ + Malonyl-[acyl-carrier protein] => 7-methyl-3-oxo-octanoyl-ACP + acyl carrier protein + CO2  (cytosol)
   Genes: ERR1203948.contigs.RAST.CDS.395 and ERR1203948.contigs.RAST.CDS.401

54. 7-methyl-3-oxo-octanoyl-ACPNADP+ oxidoreductase, EC 1.1.1.100
   7-methyl-3-oxo-octanoyl-ACP + H+ + NADPH <=> 7-methyl-3-hydroxy-octanoyl-ACP + NADP+  (cytosol)
   Genes: ERR1203948.contigs.RAST.CDS.2155 or ERR1203948.contigs.RAST.CDS.2476 or ERR1203948.contigs.RAST.CDS.397

55. 7-methyl-3-hydroxy-octanoyl-ACP hydro-lyase, EC 4.2.1.59
   7-methyl-3-hydroxy-octanoyl-ACP => 7-methyl-trans-oct-2-enoyl-ACP + H2O  (cytosol)

56. 7-methyl-trans-oct-2-enoyl-ACPNAD+ oxidoreductase (A-specific), EC 1.3.1.9
   7-methyl-trans-oct-2-enoyl-ACP + H+ + NADH => 7-methyl-octanoyl-ACP + NAD+  (cytosol)

57. 7-methyl-octanoyl-ACPmalonyl-[acyl-carrier-protein] C-acyltransferase (decarboxylating), EC 2.3.1.41
   7-methyl-octanoyl-ACP + H+ + Malonyl-[acyl-carrier protein] => 9-methyl-3-oxo-decanoyl-ACP + acyl carrier protein + CO2  (cytosol)
   Genes: ERR1203948.contigs.RAST.CDS.395 and ERR1203948.contigs.RAST.CDS.401

58. 9-methyl-3-oxo-decanoyl-ACPNADP+ oxidoreductase, EC 1.1.1.100
   9-methyl-3-oxo-decanoyl-ACP + H+ + NADPH <=> 9-methyl-3-hydroxy-decanoyl-ACP + NADP+  (cytosol)
   Genes: ERR1203948.contigs.RAST.CDS.2476 or ERR1203948.contigs.RAST.CDS.397 or ERR1203948.contigs.RAST.CDS.2155

59. 9-methyl-3-hydroxy-decanoyl-ACP hydro-lyase, EC 4.2.1.59
   9-methyl-3-hydroxy-decanoyl-ACP => 9-methyl-trans-dec-2-enoyl-ACP + H2O  (cytosol)

60. 9-methyl-trans-dec-2-enoyl-ACPNAD+ oxidoreductase (A-specific), EC 1.3.1.9
   9-methyl-trans-dec-2-enoyl-ACP + H+ + NADH => 9-methyl-decanoyl-ACP + NAD+  (cytosol)

61. 9-methyl-decanoyl-ACPmalonyl-[acyl-carrier-protein] C-acyltransferase (decarboxylating), EC 2.3.1.41
   9-methyl-decanoyl-ACP + H+ + Malonyl-[acyl-carrier protein] => 11-methyl-3-oxo-dodecanoyl-ACP + acyl carrier protein + CO2  (cytosol)
   Genes: ERR1203948.contigs.RAST.CDS.401 and ERR1203948.contigs.RAST.CDS.395

62. 11-methyl-3-oxo-dodecanoyl-ACPNADP+ oxidoreductase, EC 1.1.1.100
   11-methyl-3-oxo-dodecanoyl-ACP + H+ + NADPH <=> 11-methyl-3-hydroxy-dodecanoyl-ACP + NADP+  (cytosol)
   Genes: ERR1203948.contigs.RAST.CDS.397 or ERR1203948.contigs.RAST.CDS.2476 or ERR1203948.contigs.RAST.CDS.2155

63. 11-methyl-3-hydroxy-dodecanoyl-ACP hydro-lyase, EC 4.2.1.59
   11-methyl-3-hydroxy-dodecanoyl-ACP => 11-methyl-trans-dodec-2-enoyl-ACP + H2O  (cytosol)

64. 11-methyl-trans-dodec-2-enoyl-ACPNAD+ oxidoreductase (A-specific), EC 1.3.1.9
   11-methyl-trans-dodec-2-enoyl-ACP + H+ + NADH => 11-methyl-dodecanoyl-ACP + NAD+  (cytosol)

65. 4-methyl-3-oxo-hexanoyl-ACPmalonyl-[acyl-carrier-protein] C-acyltransferase (decarboxylating), EC 2.3.1.41
   2-methylbutanoyl-ACP,2-methylbutyryl-ACP + H+ + Malonyl-[acyl-carrier protein] => 4-methyl-3-oxo-hexanoyl-ACP + acyl carrier protein + CO2  (cytosol)
   Genes: ERR1203948.contigs.RAST.CDS.401 and ERR1203948.contigs.RAST.CDS.395

66. 4-methyl-3-oxo-hexanoyl-ACPNADP+ oxidoreductase, EC 1.1.1.100
   4-methyl-3-oxo-hexanoyl-ACP + H+ + NADPH <=> 4-methyl-3-hydroxy-hexanoyl-ACP + NADP+  (cytosol)
   Genes: ERR1203948.contigs.RAST.CDS.397 or ERR1203948.contigs.RAST.CDS.2476 or ERR1203948.contigs.RAST.CDS.2155

67. 4-methyl-3-hydroxy-hexanoyl-ACP hydro-lyase, EC 4.2.1.59
   4-methyl-3-hydroxy-hexanoyl-ACP => 4-methyl-trans-hex-2-enoyl-ACP + H2O  (cytosol)

68. 4-methyl-trans-hex-2-enoyl-ACPNAD+ oxidoreductase (A-specific), EC 1.3.1.9
   4-methyl-trans-hex-2-enoyl-ACP + H+ + NADH => 4-methyl-hexanoyl-ACP + NAD+  (cytosol)

69. 4-methyl-hexanoyl-ACPmalonyl-[acyl-carrier-protein] C-acyltransferase (decarboxylating), EC 2.3.1.41
   4-methyl-hexanoyl-ACP + H+ + Malonyl-[acyl-carrier protein] => 6-methyl-3-oxo-octanoyl-ACP + acyl carrier protein + CO2  (cytosol)
   Genes: ERR1203948.contigs.RAST.CDS.401 and ERR1203948.contigs.RAST.CDS.395

70. 6-methyl-3-oxo-octanoyl-ACPNADP+ oxidoreductase, EC 1.1.1.100
   6-methyl-3-oxo-octanoyl-ACP + H+ + NADPH <=> 6-methyl-3-hydroxy-octanoyl-ACP + NADP+  (cytosol)
   Genes: ERR1203948.contigs.RAST.CDS.2155 or ERR1203948.contigs.RAST.CDS.397 or ERR1203948.contigs.RAST.CDS.2476

71. 6-methyl-3-hydroxy-octanoyl-ACP hydro-lyase, EC 4.2.1.59
   6-methyl-3-hydroxy-octanoyl-ACP => 6-methyl-trans-oct-2-enoyl-ACP + H2O  (cytosol)

72. 6-methyl-trans-oct-2-enoyl-ACPNAD+ oxidoreductase (A-specific), EC 1.3.1.9
   6-methyl-trans-oct-2-enoyl-ACP + H+ + NADH => 6-methyl-octanoyl-ACP + NAD+  (cytosol)

73. 6-methyl-octanoyl-ACPmalonyl-[acyl-carrier-protein] C-acyltransferase (decarboxylating), EC 2.3.1.41
   6-methyl-octanoyl-ACP + H+ + Malonyl-[acyl-carrier protein] => 8-methyl-3-oxo-decanoyl-ACP + acyl carrier protein + CO2  (cytosol)
   Genes: ERR1203948.contigs.RAST.CDS.401 and ERR1203948.contigs.RAST.CDS.395

74. 8-methyl-3-oxo-decanoyl-ACPNADP+ oxidoreductase, EC 1.1.1.100
   8-methyl-3-oxo-decanoyl-ACP + H+ + NADPH <=> 8-methyl-3-hydroxy-decanoyl-ACP + NADP+  (cytosol)
   Genes: ERR1203948.contigs.RAST.CDS.2476 or ERR1203948.contigs.RAST.CDS.397 or ERR1203948.contigs.RAST.CDS.2155

75. 8-methyl-3-hydroxy-decanoyl-ACP hydro-lyase, EC 4.2.1.59
   8-methyl-3-hydroxy-decanoyl-ACP => 8-methyl-trans-dec-2-enoyl-ACP + H2O  (cytosol)

76. 8mtdec2eACP[c][e]:nad[c]P+ oxidoreductase (A-specific), EC 1.3.1.10
   8-methyl-trans-dec-2-enoyl-ACP + H+ + NADPH => 8-methyl-decanoyl-ACP + NADP+  (cytosol)

77. 8-methyl-decanoyl-ACPmalonyl-[acyl-carrier-protein] C-acyltransferase (decarboxylating), EC 2.3.1.41
   8-methyl-decanoyl-ACP + H+ + Malonyl-[acyl-carrier protein] => 10-methyl-3-oxo-dodecanoyl-ACP + acyl carrier protein + CO2  (cytosol)
   Genes: ERR1203948.contigs.RAST.CDS.401 and ERR1203948.contigs.RAST.CDS.395

78. 10-methyl-3-oxo-dodecanoyl-ACPNADP+ oxidoreductase, EC 1.1.1.100
   10-methyl-3-oxo-dodecanoyl-ACP + H+ + NADPH <=> 10-methyl-3-hydroxy-dodecanoyl-ACP + NADP+  (cytosol)
   Genes: ERR1203948.contigs.RAST.CDS.2155 or ERR1203948.contigs.RAST.CDS.397 or ERR1203948.contigs.RAST.CDS.2476

79. 4-methyl-pentanoyl-ACPmalonyl-[acyl-carrier-protein] C-acyltransferase (decarboxylating), EC 2.3.1.41
   4-methyl-pentanoyl-ACP + H+ + Malonyl-[acyl-carrier protein] => 6-methyl-3-oxo-heptanoyl-ACP + acyl carrier protein + CO2  (cytosol)
   Genes: ERR1203948.contigs.RAST.CDS.401 and ERR1203948.contigs.RAST.CDS.395

80. 6-methyl-3-oxo-heptanoyl-ACPNADP+ oxidoreductase, EC 1.1.1.100
   6-methyl-3-oxo-heptanoyl-ACP + H+ + NADPH <=> 6-methyl-3-hydroxy-heptanoyl-ACP + NADP+  (cytosol)
   Genes: ERR1203948.contigs.RAST.CDS.2155 or ERR1203948.contigs.RAST.CDS.397 or ERR1203948.contigs.RAST.CDS.2476

81. 3-oxoacyl-[acyl-carrier-protein] synthase (n-C6:0), EC 2.3.1.41
   Butyryl-ACP (n-C4:0ACP) + H+ + Malonyl-[acyl-carrier protein] => 3-Oxohexanoyl-[acyl-carrier protein] + acyl carrier protein + CO2  (cytosol)
   Genes: ERR1203948.contigs.RAST.CDS.401 and ERR1203948.contigs.RAST.CDS.395

82. 3-oxoacyl-[acyl-carrier-protein] reductase (n-C6:0), EC 1.1.1.100
   3-Oxohexanoyl-[acyl-carrier protein] + H+ + NADPH <=> (R)-3-Hydroxyhexanoyl-[acyl-carrier protein] + NADP+  (cytosol)
   Genes: ERR1203948.contigs.RAST.CDS.2476 or ERR1203948.contigs.RAST.CDS.397 or ERR1203948.contigs.RAST.CDS.2155

83. 6-methyl-heptanoyl-ACPmalonyl-[acyl-carrier-protein] C-acyltransferase (decarboxylating), EC 2.3.1.41
   6-methyl-heptanoyl-ACP + H+ + Malonyl-[acyl-carrier protein] => 8-methyl-3-oxo-nonanoyl-ACP + acyl carrier protein + CO2  (cytosol)
   Genes: ERR1203948.contigs.RAST.CDS.401 and ERR1203948.contigs.RAST.CDS.395

84. 8-methyl-3-oxo-nonanoyl-ACPNADP+ oxidoreductase, EC 1.1.1.100
   8-methyl-3-oxo-nonanoyl-ACP + H+ + NADPH <=> 8-methyl-3-hydroxy-nonanoyl-ACP + NADP+  (cytosol)
   Genes: ERR1203948.contigs.RAST.CDS.2155 or ERR1203948.contigs.RAST.CDS.397 or ERR1203948.contigs.RAST.CDS.2476

85. 3-oxoacyl-[acyl-carrier-protein] synthase (n-C8:0), EC 2.3.1.41
   H+ + Hexanoyl-ACP (n-C6:0ACP) + Malonyl-[acyl-carrier protein] => 3-Oxooctanoyl-[acyl-carrier protein] + acyl carrier protein + CO2  (cytosol)
   Genes: ERR1203948.contigs.RAST.CDS.401 and ERR1203948.contigs.RAST.CDS.395

86. 3-oxoacyl-[acyl-carrier-protein] reductase (n-C8:0), EC 1.1.1.100
   3-Oxooctanoyl-[acyl-carrier protein] + H+ + NADPH <=> (R)-3-Hydroxyoctanoyl-[acyl-carrier protein] + NADP+  (cytosol)
   Genes: ERR1203948.contigs.RAST.CDS.2155 or ERR1203948.contigs.RAST.CDS.2476 or ERR1203948.contigs.RAST.CDS.397

87. 8-methyl-nonanoyl-ACPmalonyl-[acyl-carrier-protein] C-acyltransferase (decarboxylating), EC 2.3.1.41
   8-methyl-nonanoyl-ACP + H+ + Malonyl-[acyl-carrier protein] => 10-methyl-3-oxo-undecanoyl-ACP + acyl carrier protein + CO2  (cytosol)
   Genes: ERR1203948.contigs.RAST.CDS.401 and ERR1203948.contigs.RAST.CDS.395

88. 10-methyl-3-oxo-undecanoyl-ACPNADP+ oxidoreductase, EC 1.1.1.100
   10-methyl-3-oxo-undecanoyl-ACP + H+ + NADPH <=> 10-methyl-3-hydroxy-undecanoyl-ACP + NADP+  (cytosol)
   Genes: ERR1203948.contigs.RAST.CDS.2155 or ERR1203948.contigs.RAST.CDS.397 or ERR1203948.contigs.RAST.CDS.2476

89. beta-ketoacyl-ACP synthase, EC 2.3.1.41
   Acetyl-ACP + H+ + Malonyl-[acyl-carrier protein] => acyl carrier protein + Acetoacetyl-ACP + CO2  (cytosol)
   Genes: ERR1203948.contigs.RAST.CDS.401 and ERR1203948.contigs.RAST.CDS.395

Subsystem: Fatty acid synthesis